Lactobacillus coleohominis DSM 14060 (Tjmoutinho/Lactobacillus): Histidine metabolism
Organism: Limosilactobacillus coleohominis DSM 14060
3 reactions and 7 genes.
The model file names no subsystems; reactions are grouped by the subsystem or pathway that their identifiers have in BiGG, VMH, KEGG or MetaCyc, so a group may be only a fragment of its pathway.

1. N-Formyl-L-aspartate amidohydrolase (rxn00376_c), EC 3.5.1.15, 3.5.1.8
   H2O + N-Formyl-L-aspartate <-> L-Aspartate + Formate  (cytosol)
   Genes: 887896_._3_._peg_._2129 or 887896_._3_._peg_._2130

2. N-Formimino-L-glutamate formiminohydrolase (rxn01639_c), EC 3.5.3.8
   L-Glutamate + Formamide -> H2O + N-Formimino-L-glutamate  (cytosol)
   Genes: 887896_._3_._peg_._2494 or 887896_._3_._peg_._264

3. 5-Formiminotetrahydrofolate:L-glutamate N-formiminotransferase (rxn01641_c), EC 2.1.2.5
   L-Glutamate + 5-Formiminotetrahydrofolate <-> Tetrahydrofolate + N-Formimino-L-glutamate  (cytosol)
   Genes: 887896_._3_._peg_._1488 or 887896_._3_._peg_._2466 or 887896_._3_._peg_._2467